Pathway: Biosynthesis of amino acids - Phalaenopsis equestris
KEGG pathway peq01230
Organism: Phalaenopsis equestris (Eukaryotes > Plants > Monocots > Orchid family)
Projected from a reference pathway through KEGG orthologs, so not all of it need apply to this organism.
Class: Pathway map

[Valine/isoleucine biosynthesis, pyruvate => valine / 2-oxobutanoate => isoleucine (module M00019, complete in this genome)]
1) Pyruvate => (S)-2-Acetolactate. (S)-2-Acetolactate + CO2 <=> 2 Pyruvate (R00226, EC 2.2.1.6). Catalysed by acetolactate synthase I/II/III large subunit: 110032632; acetolactate synthase I/III small subunit: 110033641.
2) (S)-2-Acetolactate <=> 3-Hydroxy-3-methyl-2-oxobutanoic acid (R05071, EC 1.1.1.86). Catalysed by ketol-acid reductoisomerase: 110036360.
3) 3-Hydroxy-3-methyl-2-oxobutanoic acid => (R)-2,3-Dihydroxy-3-methylbutanoate. (R)-2,3-Dihydroxy-3-methylbutanoate + NADP+ <=> 3-Hydroxy-3-methyl-2-oxobutanoic acid + NADPH + H+ (R04440, EC 1.1.1.86). Catalysed by ketol-acid reductoisomerase: 110036360.
* Alternative to steps 2-3: (S)-2-Acetolactate => (R)-2,3-Dihydroxy-3-methylbutanoate. (R)-2,3-Dihydroxy-3-methylbutanoate + NADP+ <=> (S)-2-Acetolactate + NADPH + H+ (R04439, EC 1.1.1.86). Catalysed by ketol-acid reductoisomerase: 110036360.
4) (R)-2,3-Dihydroxy-3-methylbutanoate => 3-Methyl-2-oxobutanoic acid. (R)-2,3-Dihydroxy-3-methylbutanoate <=> 3-Methyl-2-oxobutanoic acid + H2O (R04441, EC 4.2.1.9). Catalysed by dihydroxy-acid dehydratase: 110019433, 110028831.
5) 3-Methyl-2-oxobutanoic acid <=> L-Valine. L-Valine + 2-Oxoglutarate <=> 3-Methyl-2-oxobutanoic acid + L-Glutamate (R01214, EC 2.6.1.42). Catalysed by branched-chain amino acid aminotransferase: 110017921, 110017922, 110019046, 110037063.
6) New starting compound: 2-Oxobutanoate => (S)-2-Aceto-2-hydroxybutanoate. Pyruvate + 2-Oxobutanoate <=> (S)-2-Aceto-2-hydroxybutanoate + CO2 (R08648, EC 2.2.1.6). Catalysed by acetolactate synthase I/II/III large subunit: 110032632; acetolactate synthase I/III small subunit: 110033641.
7) (S)-2-Aceto-2-hydroxybutanoate <=> (R)-3-Hydroxy-3-methyl-2-oxopentanoate (R05069, EC 1.1.1.86). Catalysed by ketol-acid reductoisomerase: 110036360.
8) (R)-3-Hydroxy-3-methyl-2-oxopentanoate => (R)-2,3-Dihydroxy-3-methylpentanoate. (R)-2,3-Dihydroxy-3-methylpentanoate + NADP+ <=> (R)-3-Hydroxy-3-methyl-2-oxopentanoate + NADPH + H+ (R05068, EC 1.1.1.86). Catalysed by ketol-acid reductoisomerase: 110036360.
9) (R)-2,3-Dihydroxy-3-methylpentanoate => (S)-3-Methyl-2-oxopentanoic acid. (R)-2,3-Dihydroxy-3-methylpentanoate <=> (S)-3-Methyl-2-oxopentanoic acid + H2O (R05070, EC 4.2.1.9). Catalysed by dihydroxy-acid dehydratase: 110019433, 110028831.
10) (S)-3-Methyl-2-oxopentanoic acid <=> L-Isoleucine. L-Isoleucine + 2-Oxoglutarate <=> (S)-3-Methyl-2-oxopentanoic acid + L-Glutamate (R02199, EC 2.6.1.42). Catalysed by branched-chain amino acid aminotransferase: 110017921, 110017922, 110019046, 110037063.

[Lysine biosynthesis, DAP aminotransferase pathway, aspartate => lysine (module M00527, complete in this genome)]
1) L-Aspartate => 4-Phospho-L-aspartate. ATP + L-Aspartate <=> ADP + 4-Phospho-L-aspartate (R00480, EC 2.7.2.4). Catalysed by aspartate kinase: 110020225, 110024472; bifunctional aspartokinase / homoserine dehydrogenase 1: 110031494.
2) 4-Phospho-L-aspartate => L-Aspartate 4-semialdehyde. L-Aspartate 4-semialdehyde + Orthophosphate + NADP+ <=> 4-Phospho-L-aspartate + NADPH + H+ (R02291, EC 1.2.1.11). Catalysed by aspartate-semialdehyde dehydrogenase: 110030190.
3) L-Aspartate 4-semialdehyde => (2S,4S)-4-Hydroxy-2,3,4,5-tetrahydrodipicolinate. L-Aspartate 4-semialdehyde + Pyruvate <=> (2S,4S)-4-Hydroxy-2,3,4,5-tetrahydrodipicolinate + H2O (R10147, EC 4.3.3.7). Catalysed by 4-hydroxy-tetrahydrodipicolinate synthase: 110029096.
4) (2S,4S)-4-Hydroxy-2,3,4,5-tetrahydrodipicolinate => 2,3,4,5-Tetrahydrodipicolinate. 2,3,4,5-Tetrahydrodipicolinate + NAD+ + H2O <=> (2S,4S)-4-Hydroxy-2,3,4,5-tetrahydrodipicolinate + NADH + H+ (R04198, EC 1.17.1.8). Catalysed by 4-hydroxy-tetrahydrodipicolinate reductase: 110020149, 110025241. Alternatively: 2,3,4,5-Tetrahydrodipicolinate + NADP+ + H2O <=> (2S,4S)-4-Hydroxy-2,3,4,5-tetrahydrodipicolinate + NADPH + H+ (R04199, EC 1.17.1.8). Catalysed by 4-hydroxy-tetrahydrodipicolinate reductase: 110020149, 110025241.
5) 2,3,4,5-Tetrahydrodipicolinate => LL-2,6-Diaminoheptanedioate. LL-2,6-Diaminoheptanedioate + 2-Oxoglutarate <=> 2,3,4,5-Tetrahydrodipicolinate + L-Glutamate + H2O (R07613, EC 2.6.1.83). Catalysed by LL-diaminopimelate aminotransferase: 110019169, 110028522.
6) LL-2,6-Diaminoheptanedioate <=> meso-2,6-Diaminoheptanedioate (R02735, EC 5.1.1.7). Catalysed by diaminopimelate epimerase: 110024184.
7) meso-2,6-Diaminoheptanedioate => L-Lysine. meso-2,6-Diaminoheptanedioate <=> L-Lysine + CO2 (R00451, EC 4.1.1.20). Catalysed by diaminopimelate decarboxylase: 110022732, 110026104.

[Methionine biosynthesis, aspartate => homoserine => methionine (module M00017, complete in this genome)]
1) L-Aspartate => 4-Phospho-L-aspartate. Reaction R00480 (110020225, 110024472, 110031494), as in step 1 of module M00527.
2) 4-Phospho-L-aspartate => L-Aspartate 4-semialdehyde. Reaction R02291 (110030190), as in step 2 of module M00527.
3) L-Aspartate 4-semialdehyde => L-Homoserine. L-Homoserine + NAD+ <=> L-Aspartate 4-semialdehyde + NADH + H+ (R01773, EC 1.1.1.3). Catalysed by homoserine dehydrogenase: 110036203; bifunctional aspartokinase / homoserine dehydrogenase 1: 110031494. Alternatively: L-Homoserine + NADP+ <=> L-Aspartate 4-semialdehyde + NADPH + H+ (R01775, EC 1.1.1.3). Catalysed by homoserine dehydrogenase: 110036203; bifunctional aspartokinase / homoserine dehydrogenase 1: 110031494.
4) L-Homoserine => O-Succinyl-L-homoserine. Reaction R01777. No gene is listed for this step.
5) O-Succinyl-L-homoserine => L-Cystathionine. O-Succinyl-L-homoserine + L-Cysteine <=> L-Cystathionine + Succinate (R03260, EC 2.5.1.48). Catalysed by cystathionine gamma-synthase: 110039508.
6) From the product of step 3: L-Homoserine => O-Phospho-L-homoserine. ATP + L-Homoserine <=> ADP + O-Phospho-L-homoserine (R01771, EC 2.7.1.39). Catalysed by homoserine kinase: 110024498.
7) O-Phospho-L-homoserine => L-Cystathionine. O-Phospho-L-homoserine + L-Cysteine <=> L-Cystathionine + Orthophosphate (R13363, EC 2.5.1.160). Catalysed by plant cystathionine gamma-synthase: 110039508.
8) L-Cystathionine => L-Homocysteine. L-Cystathionine + H2O <=> L-Homocysteine + Ammonia + Pyruvate (R01286, EC 4.4.1.13). Catalysed by cysteine-S-conjugate beta-lyase: 110037835.
9) L-Homocysteine => L-Methionine. 5-Methyltetrahydropteroyltri-L-glutamate + L-Homocysteine <=> Tetrahydropteroyltri-L-glutamate + L-Methionine (R04405, EC 2.1.1.14). Catalysed by 5-methyltetrahydropteroyltriglutamate--homocysteine methyltransferase: 110023202, 110030698.

[Shikimate pathway, phosphoenolpyruvate + erythrose-4P => chorismate (module M00022, complete in this genome)]
1) Phosphoenolpyruvate + D-Erythrose 4-phosphate => 2-Dehydro-3-deoxy-D-arabino-heptonate 7-phosphate. Phosphoenolpyruvate + D-Erythrose 4-phosphate + H2O <=> 2-Dehydro-3-deoxy-D-arabino-heptonate 7-phosphate + Orthophosphate (R01826, EC 2.5.1.54). Catalysed by 3-deoxy-7-phosphoheptulonate synthase: 110020741, 110030773, 110033556.
2) 2-Dehydro-3-deoxy-D-arabino-heptonate 7-phosphate => 3-Dehydroquinate. 2-Dehydro-3-deoxy-D-arabino-heptonate 7-phosphate <=> 3-Dehydroquinate + Orthophosphate (R03083, EC 4.2.3.4). Catalysed by 3-dehydroquinate synthase: 110028146.
3) 3-Dehydroquinate => 3-Dehydroshikimate. 3-Dehydroquinate <=> 3-Dehydroshikimate + H2O (R03084, EC 4.2.1.10). Catalysed by 3-dehydroquinate dehydratase / shikimate dehydrogenase: 110030833.
4) 3-Dehydroshikimate => Shikimate. Shikimate + NADP+ <=> 3-Dehydroshikimate + NADPH + H+ (R02413, EC 1.1.1.25). Catalysed by 3-dehydroquinate dehydratase / shikimate dehydrogenase: 110030833.
5) Shikimate => Shikimate 3-phosphate. ATP + Shikimate <=> ADP + Shikimate 3-phosphate (R02412, EC 2.7.1.71). Catalysed by shikimate kinase: 110030162.
6) Shikimate 3-phosphate => 5-O-(1-Carboxyvinyl)-3-phosphoshikimate. Phosphoenolpyruvate + Shikimate 3-phosphate <=> Orthophosphate + 5-O-(1-Carboxyvinyl)-3-phosphoshikimate (R03460, EC 2.5.1.19). Catalysed by 3-phosphoshikimate 1-carboxyvinyltransferase: 110021924.
7) 5-O-(1-Carboxyvinyl)-3-phosphoshikimate => Chorismate. 5-O-(1-Carboxyvinyl)-3-phosphoshikimate <=> Chorismate + Orthophosphate (R01714, EC 4.2.3.5). Catalysed by chorismate synthase: 110027721.

[Tryptophan biosynthesis, chorismate => tryptophan (module M00023, complete in this genome)]
1) Chorismate => Anthranilate. Chorismate + Ammonia <=> Anthranilate + Pyruvate + H2O (R00985, EC 4.1.3.27). Catalysed by anthranilate synthase component I: 110017846, 110022099, 110031267; anthranilate synthase component II: 110021351, 110027430. Alternatively: Chorismate + L-Glutamine <=> Anthranilate + Pyruvate + L-Glutamate (R00986, EC 4.1.3.27). Catalysed by anthranilate synthase component I: 110017846, 110022099, 110031267; anthranilate synthase component II: 110021351, 110027430.
2) Anthranilate => N-(5-Phospho-D-ribosyl)anthranilate. N-(5-Phospho-D-ribosyl)anthranilate + Diphosphate <=> Anthranilate + 5-Phospho-alpha-D-ribose 1-diphosphate (R01073, EC 2.4.2.18). Catalysed by anthranilate phosphoribosyltransferase: 110019203.
3) N-(5-Phospho-D-ribosyl)anthranilate <=> 1-(2-Carboxyphenylamino)-1-deoxy-D-ribulose 5-phosphate (R03509, EC 5.3.1.24). Catalysed by phosphoribosylanthranilate isomerase: 110019867.
4) 1-(2-Carboxyphenylamino)-1-deoxy-D-ribulose 5-phosphate => Indoleglycerol phosphate. 1-(2-Carboxyphenylamino)-1-deoxy-D-ribulose 5-phosphate <=> Indoleglycerol phosphate + CO2 + H2O (R03508, EC 4.1.1.48). Catalysed by indole-3-glycerol phosphate synthase: 110029408.
5) Indoleglycerol phosphate => L-Tryptophan. L-Serine + Indoleglycerol phosphate <=> L-Tryptophan + D-Glyceraldehyde 3-phosphate + H2O (R02722, EC 4.2.1.20). Catalysed by tryptophan synthase alpha chain: 110023543, 110023544; tryptophan synthase beta chain: 110032153.

[Ornithine biosynthesis, glutamate => ornithine (module M00028, complete in this genome)]
1) L-Glutamate => N-Acetyl-L-glutamate. Acetyl-CoA + L-Glutamate <=> CoA + N-Acetyl-L-glutamate (R00259, EC 2.3.1.1). Catalysed by glutamate N-acetyltransferase / amino-acid N-acetyltransferase: 110022904; amino-acid N-acetyltransferase: 110018233.
2) N-Acetyl-L-glutamate => N-Acetyl-L-glutamate 5-phosphate. ATP + N-Acetyl-L-glutamate <=> ADP + N-Acetyl-L-glutamate 5-phosphate (R02649, EC 2.7.2.8). Catalysed by acetylglutamate kinase: 110029373.
3) N-Acetyl-L-glutamate 5-phosphate => N-Acetyl-L-glutamate 5-semialdehyde. N-Acetyl-L-glutamate 5-semialdehyde + Orthophosphate + NADP+ <=> N-Acetyl-L-glutamate 5-phosphate + NADPH + H+ (R03443, EC 1.2.1.38). Catalysed by N-acetyl-gamma-glutamyl-phosphate reductase: 110026627.
4) N-Acetyl-L-glutamate 5-semialdehyde => N-Acetylornithine. N-Acetylornithine + 2-Oxoglutarate <=> N-Acetyl-L-glutamate 5-semialdehyde + L-Glutamate (R02283, EC 2.6.1.11). Catalysed by acetylornithine aminotransferase: 110036810.
5) N-Acetylornithine => L-Ornithine. N-Acetylornithine + H2O <=> Acetate + L-Ornithine (R00669, EC 3.5.1.14, 3.5.1.16). Catalysed by acetylornithine deacetylase: 110031079; aminoacylase: 110026318, 110031913, 110034827. Alternatively: N-Acetylornithine + L-Glutamate <=> L-Ornithine + N-Acetyl-L-glutamate (R02282, EC 2.3.1.35). Catalysed by glutamate N-acetyltransferase / amino-acid N-acetyltransferase: 110022904.

[Glycolysis, core module involving three-carbon compounds (module M00002, complete in this genome)]
1) Glycerone phosphate <=> D-Glyceraldehyde 3-phosphate. D-Glyceraldehyde 3-phosphate <=> Glycerone phosphate (R01015, EC 5.3.1.1). Catalysed by triosephosphate isomerase (TIM): 110018331, 110033971.
2) D-Glyceraldehyde 3-phosphate <=> 3-Phospho-D-glyceroyl phosphate. D-Glyceraldehyde 3-phosphate + Orthophosphate + NAD+ <=> 3-Phospho-D-glyceroyl phosphate + NADH + H+ (R01061, EC 1.2.1.12). Catalysed by glyceraldehyde 3-phosphate dehydrogenase (phosphorylating): 110028692, 110033536.
3) 3-Phospho-D-glyceroyl phosphate <=> 3-Phospho-D-glycerate. ATP + 3-Phospho-D-glycerate <=> ADP + 3-Phospho-D-glyceroyl phosphate (R01512, EC 2.7.2.3). Catalysed by phosphoglycerate kinase: 110026090, 110030378, 110035516, 110037107.
4) 3-Phospho-D-glycerate <=> 2-Phospho-D-glycerate. 2-Phospho-D-glycerate <=> 3-Phospho-D-glycerate (R01518, EC 5.4.2.11, 5.4.2.12). Catalysed by 2,3-bisphosphoglycerate-independent phosphoglycerate mutase: 110032367; 2,3-bisphosphoglycerate-dependent phosphoglycerate mutase: 110021442.
5) 2-Phospho-D-glycerate <=> Phosphoenolpyruvate. 2-Phospho-D-glycerate <=> Phosphoenolpyruvate + H2O (R00658, EC 4.2.1.11). Catalysed by enolase 1/2/3: 110021941, 110022101, 110022762.
6) Phosphoenolpyruvate => Pyruvate. ATP + Pyruvate <=> ADP + Phosphoenolpyruvate (R00200, EC 2.7.1.40). Catalysed by pyruvate kinase: 110021144, 110021809, 110022521, 110022612, 110022808, 110025343, 110026296, 110029100, 110031073, 110031466.

[Pentose phosphate pathway, non-oxidative phase, fructose-6P => ribose-5P (module M00007, complete in this genome)]
1) D-Fructose 6-phosphate + D-Glyceraldehyde 3-phosphate <=> D-Erythrose 4-phosphate + D-Xylulose 5-phosphate (R01067, EC 2.2.1.1). Catalysed by transketolase: 110028778, 110028786, 110029488, 110036224.
2) D-Erythrose 4-phosphate + D-Fructose 6-phosphate <=> Sedoheptulose 7-phosphate + D-Glyceraldehyde 3-phosphate. Sedoheptulose 7-phosphate + D-Glyceraldehyde 3-phosphate <=> D-Erythrose 4-phosphate + D-Fructose 6-phosphate (R08575, EC 2.2.1.2). Catalysed by transaldolase: 110025362, 110035498, 110039401.
3) Sedoheptulose 7-phosphate + D-Glyceraldehyde 3-phosphate <=> D-Ribose 5-phosphate + D-Xylulose 5-phosphate (R01641, EC 2.2.1.1). Catalysed by transketolase: 110028778, 110028786, 110029488, 110036224.
4) D-Xylulose 5-phosphate <=> D-Ribulose 5-phosphate. D-Ribulose 5-phosphate <=> D-Xylulose 5-phosphate (R01529, EC 5.1.3.1). Catalysed by ribulose-phosphate 3-epimerase: 110024844, 110028925.
5) D-Ribulose 5-phosphate <=> D-Ribose 5-phosphate. D-Ribose 5-phosphate <=> D-Ribulose 5-phosphate (R01056, EC 5.3.1.6). Catalysed by ribose 5-phosphate isomerase A: 110024323, 110031421, 110034605, 110038185, 110038334.

[Citrate cycle, first carbon oxidation, oxaloacetate => 2-oxoglutarate (module M00010, complete in this genome)]
1) Oxaloacetate + Acetyl-CoA => Citrate. Citrate + CoA <=> Acetyl-CoA + H2O + Oxaloacetate (R00351, EC 2.3.3.1). Catalysed by citrate synthase: 110032156, 110039419.
2) Citrate => Isocitrate. Citrate <=> cis-Aconitate + H2O (R01325, EC 4.2.1.3). Catalysed by aconitate hydratase: 110020413, 110025544, 110032099. Then: Isocitrate <=> cis-Aconitate + H2O (R01900, EC 4.2.1.3). Catalysed by aconitate hydratase: 110020413, 110025544, 110032099. Alternatively: Citrate <=> Isocitrate (R01324, EC 4.2.1.3). Catalysed by aconitate hydratase: 110020413, 110025544, 110032099.
3) Isocitrate => 2-Oxoglutarate. Isocitrate + NADP+ <=> Oxalosuccinate + NADPH + H+ (R01899, EC 1.1.1.42). Catalysed by isocitrate dehydrogenase: 110018170, 110020843. Then: Oxalosuccinate <=> 2-Oxoglutarate + CO2 (R00268, EC 1.1.1.42). Catalysed by isocitrate dehydrogenase: 110018170, 110020843. Alternatively: Isocitrate + NADP+ <=> 2-Oxoglutarate + CO2 + NADPH + H+ (R00267, EC 1.1.1.42). Catalysed by isocitrate dehydrogenase: 110018170, 110020843. Alternatively: Isocitrate + NAD+ <=> 2-Oxoglutarate + CO2 + NADH + H+ (R00709, EC 1.1.1.41). Catalysed by isocitrate dehydrogenase (NAD+): 110019415, 110032943, 110039103.

[Phenylalanine biosynthesis, chorismate => arogenate => phenylalanine (module M00910, complete in this genome)]
1) Chorismate <=> Prephenate (R01715, EC 5.4.99.5). Catalysed by chorismate mutase: 110023385, 110025180, 110030267, 110038113, 110039358.
2) Prephenate => L-Arogenate. Oxaloacetate + L-Arogenate <=> L-Aspartate + Prephenate (R01731, EC 2.6.1.78). Catalysed by bifunctional aspartate aminotransferase and glutamate/aspartate-prephenate aminotransferase: 110020052. Alternatively: L-Arogenate + 2-Oxoglutarate <=> Prephenate + L-Glutamate (R07276, EC 2.6.1.79). Catalysed by bifunctional aspartate aminotransferase and glutamate/aspartate-prephenate aminotransferase: 110020052.
3) L-Arogenate => L-Phenylalanine. L-Arogenate <=> L-Phenylalanine + H2O + CO2 (R00691, EC 4.2.1.51, 4.2.1.91). Catalysed by arogenate/prephenate dehydratase: 110019196, 110023682, 110025310, 110031778, 110033093.

[Serine biosynthesis, glycerate-3P => serine (module M00020, complete in this genome)]
1) 3-Phospho-D-glycerate <=> 3-Phosphonooxypyruvate. 3-Phospho-D-glycerate + NAD+ <=> 3-Phosphonooxypyruvate + NADH + H+ (R01513, EC 1.1.1.95). Catalysed by D-3-phosphoglycerate dehydrogenase / 2-oxoglutarate reductase: 110032546, 110039453.
2) 3-Phosphonooxypyruvate <=> O-Phospho-L-serine. O-Phospho-L-serine + 2-Oxoglutarate <=> 3-Phosphonooxypyruvate + L-Glutamate (R04173, EC 2.6.1.52). Catalysed by phosphoserine aminotransferase: 110020618, 110025620.
3) O-Phospho-L-serine => L-Serine. O-Phospho-L-serine + H2O <=> L-Serine + Orthophosphate (R00582, EC 3.1.3.3). Catalysed by phosphoserine phosphatase: 110024206.

[Proline biosynthesis, glutamate => proline (module M00015, complete in this genome)]
1) L-Glutamate => L-Glutamyl 5-phosphate. ATP + L-Glutamate <=> ADP + L-Glutamyl 5-phosphate (R00239, EC 2.7.2.11). Catalysed by delta-1-pyrroline-5-carboxylate synthetase: 110022935.
2) L-Glutamyl 5-phosphate => L-Glutamate 5-semialdehyde. L-Glutamate 5-semialdehyde + Orthophosphate + NADP+ <=> L-Glutamyl 5-phosphate + NADPH + H+ (R03313, EC 1.2.1.41). Catalysed by delta-1-pyrroline-5-carboxylate synthetase: 110022935.
3) L-Glutamate 5-semialdehyde => (S)-1-Pyrroline-5-carboxylate. L-Glutamate 5-semialdehyde <=> (S)-1-Pyrroline-5-carboxylate + H2O (R03314). Non-enzymatic.
4) (S)-1-Pyrroline-5-carboxylate => L-Proline. L-Proline + NADP+ <=> (S)-1-Pyrroline-5-carboxylate + NADPH + H+ (R01251, EC 1.5.1.2). Catalysed by pyrroline-5-carboxylate reductase: 110037515.

[Arginine biosynthesis, ornithine => arginine (module M00844, complete in this genome)]
1) Carbamoyl phosphate + L-Ornithine => L-Citrulline. Carbamoyl phosphate + L-Ornithine <=> Orthophosphate + L-Citrulline (R01398, EC 2.1.3.3). Catalysed by ornithine carbamoyltransferase: 110035634.
2) L-Citrulline + L-Aspartate => N-(L-Arginino)succinate. ATP + L-Citrulline + L-Aspartate <=> AMP + Diphosphate + N-(L-Arginino)succinate (R01954, EC 6.3.4.5). Catalysed by argininosuccinate synthase: 110033437.
3) N-(L-Arginino)succinate => L-Arginine + Fumarate. N-(L-Arginino)succinate <=> Fumarate + L-Arginine (R01086, EC 4.3.2.1). Catalysed by argininosuccinate lyase: 110032853.

[Cysteine biosynthesis, serine => cysteine (module M00021, complete in this genome)]
1) L-Serine => O-Acetyl-L-serine. L-Serine + Acetyl-CoA <=> O-Acetyl-L-serine + CoA (R00586, EC 2.3.1.30). Catalysed by serine O-acetyltransferase: 110027526, 110031619, 110036339.
2) O-Acetyl-L-serine + Hydrogen sulfide => L-Cysteine. O-Acetyl-L-serine + Hydrogen sulfide <=> L-Cysteine + Acetate (R00897, EC 2.5.1.47). Catalysed by cysteine synthase: 110029676, 110030706, 110031987, 110033761; L-3-cyanoalanine synthase/ cysteine synthase: 110025102.

[Histidine biosynthesis, PRPP => histidine (module M00026, partly present)]
1) 5-Phospho-alpha-D-ribose 1-diphosphate => 1-(5-Phospho-D-ribosyl)-ATP. 1-(5-Phospho-D-ribosyl)-ATP + Diphosphate <=> ATP + 5-Phospho-alpha-D-ribose 1-diphosphate (R01071, EC 2.4.2.17). Catalysed by ATP phosphoribosyltransferase: 110018026.
2) 1-(5-Phospho-D-ribosyl)-ATP => Phosphoribosyl-AMP. 1-(5-Phospho-D-ribosyl)-ATP + H2O <=> Phosphoribosyl-AMP + Diphosphate (R04035, EC 3.6.1.31). Catalysed by phosphoribosyl-AMP cyclohydrolase / phosphoribosyl-ATP pyrophosphohydrolase: 110029292.
3) Phosphoribosyl-AMP => 5-(5-Phospho-D-ribosylaminoformimino)-1-(5-phosphoribosyl)-imidazole-4-carboxamide. Phosphoribosyl-AMP + H2O <=> 5-(5-Phospho-D-ribosylaminoformimino)-1-(5-phosphoribosyl)-imidazole-4-carboxamide (R04037, EC 3.5.4.19). Catalysed by phosphoribosyl-AMP cyclohydrolase / phosphoribosyl-ATP pyrophosphohydrolase: 110029292.
4) 5-(5-Phospho-D-ribosylaminoformimino)-1-(5-phosphoribosyl)-imidazole-4-carboxamide => N-(5'-Phospho-D-1'-ribulosylformimino)-5-amino-1-(5''-phospho-D-ribosyl)-4-imidazolecarboxamide. Reaction R04640. No gene is listed for this step.
5) N-(5'-Phospho-D-1'-ribulosylformimino)-5-amino-1-(5''-phospho-D-ribosyl)-4-imidazolecarboxamide => D-erythro-1-(Imidazol-4-yl)glycerol 3-phosphate. N-(5'-Phospho-D-1'-ribulosylformimino)-5-amino-1-(5''-phospho-D-ribosyl)-4-imidazolecarboxamide + L-Glutamine <=> D-erythro-1-(Imidazol-4-yl)glycerol 3-phosphate + 1-(5'-Phosphoribosyl)-5-amino-4-imidazolecarboxamide + L-Glutamate (R04558, EC 4.3.2.10). Catalysed by imidazole glycerol-phosphate synthase: 110018207.
6) D-erythro-1-(Imidazol-4-yl)glycerol 3-phosphate => 3-(Imidazol-4-yl)-2-oxopropyl phosphate. D-erythro-1-(Imidazol-4-yl)glycerol 3-phosphate <=> 3-(Imidazol-4-yl)-2-oxopropyl phosphate + H2O (R03457, EC 4.2.1.19). Catalysed by imidazoleglycerol-phosphate dehydratase: 110021026.
7) 3-(Imidazol-4-yl)-2-oxopropyl phosphate => L-Histidinol phosphate. L-Histidinol phosphate + 2-Oxoglutarate <=> 3-(Imidazol-4-yl)-2-oxopropyl phosphate + L-Glutamate (R03243, EC 2.6.1.9). Catalysed by histidinol-phosphate aminotransferase: 110023716, 110036084.
8) L-Histidinol phosphate => L-Histidinol. L-Histidinol phosphate + H2O <=> L-Histidinol + Orthophosphate (R03013, EC 3.1.3.15). Catalysed by inositol-phosphate phosphatase / L-galactose 1-phosphate phosphatase / histidinol-phosphatase: 110031830.
9) L-Histidinol => L-Histidinal. L-Histidinol + NAD+ <=> L-Histidinal + NADH + H+ (R03012, EC 1.1.1.23). Catalysed by histidinol dehydrogenase: 110021091.
10) L-Histidinal => L-Histidine. L-Histidinal + H2O + NAD+ <=> L-Histidine + NADH + H+ (R01163, EC 1.1.1.23). Catalysed by histidinol dehydrogenase: 110021091.

[Phenylalanine biosynthesis, chorismate => phenylpyruvate => phenylalanine (module M00024, partly present)]
1) Chorismate => Prephenate. Reaction R01715 (110023385, 110025180, 110030267, 110038113, 110039358), as in step 1 of module M00910.
2) Prephenate => Phenylpyruvate. Prephenate <=> Phenylpyruvate + H2O + CO2 (R01373, EC 4.2.1.51, 4.2.1.91). Catalysed by arogenate/prephenate dehydratase: 110019196, 110023682, 110025310, 110031778, 110033093.
3) Phenylpyruvate => L-Phenylalanine. L-Phenylalanine + 2-Oxoglutarate <=> Phenylpyruvate + L-Glutamate (R00694, EC 2.6.1.1, 2.6.1.9). Catalysed by aspartate aminotransferase, chloroplastic: 110029155; histidinol-phosphate aminotransferase: 110023716, 110036084; aspartate aminotransferase, cytoplasmic: 110020645; aspartate aminotransferase, mitochondrial: 110029779; bifunctional aspartate aminotransferase and glutamate/aspartate-prephenate aminotransferase: 110020052.

[Isoleucine biosynthesis, pyruvate => 2-oxobutanoate (module M00535, partly present)]
1) Pyruvate => (R)-2-Methylmalate. Reaction R07399. No gene is listed for this step.
2) (R)-2-Methylmalate => 2-Methylmaleate. (R)-2-Methylmalate <=> 2-Methylmaleate + H2O (R03896, EC 4.2.1.35). Catalysed by 3-isopropylmalate/(R)-2-methylmalate dehydratase large subunit: 110027525; 3-isopropylmalate/(R)-2-methylmalate dehydratase small subunit: 110023068.
3) 2-Methylmaleate => D-erythro-3-Methylmalate. 2-Methylmaleate + H2O <=> D-erythro-3-Methylmalate (R03898, EC 4.2.1.35). Catalysed by 3-isopropylmalate/(R)-2-methylmalate dehydratase large subunit: 110027525; 3-isopropylmalate/(R)-2-methylmalate dehydratase small subunit: 110023068.
4) D-erythro-3-Methylmalate => 2-Oxobutanoate. 2-Oxobutanoate + CO2 + NADH + H+ <=> D-erythro-3-Methylmalate + NAD+ (R00994, EC 1.1.1.85). Catalysed by 3-isopropylmalate dehydrogenase: 110028793.

[Further reactions]
* N-Acetyl-L-citrulline => L-Citrulline. N-Acetyl-L-citrulline + H2O <=> Acetate + L-Citrulline (R09107, EC 3.5.1.16). Catalysed by acetylornithine deacetylase: 110031079.
* L-Threonine => 2-Oxobutanoate. L-Threonine <=> 2-Oxobutanoate + Ammonia (R00996, EC 4.3.1.19). Catalysed by threonine dehydratase: 110023743.
* L-Methionine => S-Adenosyl-L-methionine. Orthophosphate + Diphosphate + S-Adenosyl-L-methionine <=> ATP + L-Methionine + H2O (R00177, EC 2.5.1.6). Catalysed by S-adenosylmethionine synthetase: 110031375, 110031618.
* L-Arginine => L-Ornithine + Urea. L-Arginine + H2O <=> L-Ornithine + Urea (R00551, EC 3.5.3.1). Catalysed by arginase: 110018001.
* O-Phospho-L-homoserine => L-Threonine. O-Phospho-L-homoserine + H2O <=> L-Threonine + Orthophosphate (R01466, EC 4.2.3.1). Catalysed by threonine synthase: 110026949.
* D-Fructose 6-phosphate <=> D-Fructose 1,6-bisphosphate. ATP + D-Fructose 6-phosphate <=> ADP + D-Fructose 1,6-bisphosphate (R00756, EC 2.7.1.11). Catalysed by 6-phosphofructokinase 1: 110023658, 110026975, 110029038, 110029954, 110038928.
* D-Fructose 1,6-bisphosphate <=> D-Glyceraldehyde 3-phosphate. D-Fructose 1,6-bisphosphate <=> Glycerone phosphate + D-Glyceraldehyde 3-phosphate (R01068, EC 4.1.2.13). Catalysed by fructose-bisphosphate aldolase, class I: 110022438, 110022441, 110026899, 110027765, 110028335.
* 3-(4-Hydroxyphenyl)pyruvate => L-Tyrosine. L-Tyrosine + 2-Oxoglutarate <=> 3-(4-Hydroxyphenyl)pyruvate + L-Glutamate (R00734, EC 2.6.1.1, 2.6.1.9). Catalysed by aspartate aminotransferase, chloroplastic: 110029155; histidinol-phosphate aminotransferase: 110023716, 110036084; aspartate aminotransferase, cytoplasmic: 110020645; aspartate aminotransferase, mitochondrial: 110029779; bifunctional aspartate aminotransferase and glutamate/aspartate-prephenate aminotransferase: 110020052.
* L-Arogenate => L-Tyrosine. L-Arogenate + NADP+ <=> L-Tyrosine + CO2 + NADPH + H+ (R00733, EC 1.3.1.78). Catalysed by arogenate dehydrogenase (NADP+), plant: 110018080, 110036088, 110038143.
* D-Ribose 5-phosphate => 5-Phospho-alpha-D-ribose 1-diphosphate. ATP + D-Ribose 5-phosphate <=> AMP + 5-Phospho-alpha-D-ribose 1-diphosphate (R01049, EC 2.7.6.1). Catalysed by ribose-phosphate pyrophosphokinase: 110030049.
* 3-Methyl-2-oxobutanoic acid => alpha-Isopropylmalate. alpha-Isopropylmalate + CoA <=> Acetyl-CoA + 3-Methyl-2-oxobutanoic acid + H2O (R01213, EC 2.3.3.13). Catalysed by 2-isopropylmalate synthase: 110030613, 110032718.
* alpha-Isopropylmalate => (2R,3S)-3-Isopropylmalate. (2R,3S)-3-Isopropylmalate <=> alpha-Isopropylmalate (R10170, EC 4.2.1.33). Catalysed by 3-isopropylmalate/(R)-2-methylmalate dehydratase large subunit: 110027525; 3-isopropylmalate/(R)-2-methylmalate dehydratase small subunit: 110023068.
* (2R,3S)-3-Isopropylmalate => 4-Methyl-2-oxopentanoate. (2R,3S)-3-Isopropylmalate + NAD+ <=> 4-Methyl-2-oxopentanoate + CO2 + NADH + H+ (R10052, EC 1.1.1.85). Catalysed by 3-isopropylmalate dehydrogenase: 110028793.
* L-Aspartate <=> Oxaloacetate. L-Aspartate + 2-Oxoglutarate <=> Oxaloacetate + L-Glutamate (R00355, EC 2.6.1.1). Catalysed by aspartate aminotransferase, chloroplastic: 110029155; aspartate aminotransferase, cytoplasmic: 110020645; aspartate aminotransferase, mitochondrial: 110029779.
* L-Aspartate => L-Asparagine. ATP + L-Aspartate + L-Glutamine + H2O <=> AMP + Diphosphate + L-Asparagine + L-Glutamate (R00578, EC 6.3.5.4). Catalysed by asparagine synthase (glutamine-hydrolysing): 110024168, 110028536, 110038024.
* L-Glutamate => L-Glutamine. ATP + L-Glutamate + Ammonia <=> ADP + Orthophosphate + L-Glutamine (R00253, EC 6.3.1.2). Catalysed by glutamine synthetase: 110021868, 110021870, 110027426, 110029953.
* L-Threonine <=> Glycine. L-Threonine <=> Glycine + Acetaldehyde (R00751, EC 4.1.2.48). Catalysed by threonine aldolase: 110027694.
* Glycine <=> L-Serine. 5,10-Methylenetetrahydrofolate + Glycine + H2O <=> Tetrahydrofolate + L-Serine (R00945, EC 2.1.2.1). Catalysed by glycine hydroxymethyltransferase: 110018217, 110020284, 110030505, 110033632.
* L-Serine => Pyruvate. L-Serine <=> Pyruvate + Ammonia (R00220, EC 4.3.1.19). Catalysed by threonine dehydratase: 110023743.
* 2-Oxoglutarate <=> L-Glutamate. L-Alanine + 2-Oxoglutarate <=> Pyruvate + L-Glutamate (R00258, EC 2.6.1.2). Catalysed by alanine transaminase: 110023395, 110023471; glutamate--glyoxylate aminotransferase: 110023535.
* (S)-1-Pyrroline-5-carboxylate => L-Proline. L-Proline + NAD+ <=> (S)-1-Pyrroline-5-carboxylate + NADH + H+ (R01248, EC 1.5.1.2). Catalysed by pyrroline-5-carboxylate reductase: 110037515.
* O-Phospho-L-serine => L-Cysteine. O-Phospho-L-serine + Hydrogen sulfide <=> L-Cysteine + Orthophosphate (R07274, EC 2.5.1.47). Catalysed by cysteine synthase: 110029676, 110030706, 110031987, 110033761.
* O-Acetyl-L-serine => S-Sulfo-L-cysteine. O-Acetyl-L-serine + Thiosulfate <=> S-Sulfo-L-cysteine + Acetate (R03132, EC 2.5.1.144). Catalysed by S-sulfo-L-cysteine synthase (O-acetyl-L-serine-dependent): 110029861.
* L-Histidinol => L-Histidine. L-Histidinol + 2 NAD+ + H2O <=> L-Histidine + 2 NADH + 2 H+ (R01158, EC 1.1.1.23). Catalysed by histidinol dehydrogenase: 110021091.
* L-Leucine <=> 4-Methyl-2-oxopentanoate. L-Leucine + 2-Oxoglutarate <=> 4-Methyl-2-oxopentanoate + L-Glutamate (R01090, EC 2.6.1.42). Catalysed by branched-chain amino acid aminotransferase: 110017921, 110017922, 110019046, 110037063.

[Other genes on the map]
* 110020245: glutamate synthase 1 [NADH], chloroplastic isoform X1 [K00264; EC 1.4.1.14]

[Modules complete in this genome]
* Lysine biosynthesis, DAP aminotransferase pathway, aspartate => lysine (M00527)
* Valine/isoleucine biosynthesis, pyruvate => valine / 2-oxobutanoate => isoleucine (M00019)
* Serine biosynthesis, glycerate-3P => serine (M00020)
* Cysteine biosynthesis, serine => cysteine (M00021)
* Shikimate pathway, phosphoenolpyruvate + erythrose-4P => chorismate (M00022)
* Tryptophan biosynthesis, chorismate => tryptophan (M00023)
* Ornithine biosynthesis, glutamate => ornithine (M00028)
* Tyrosine biosynthesis, chorismate => arogenate => tyrosine (M00040)
* Citrate cycle, first carbon oxidation, oxaloacetate => 2-oxoglutarate (M00010)
* Glycolysis, core module involving three-carbon compounds (M00002)
* PRPP biosynthesis, ribose-5P => PRPP (M00005)
* Pentose phosphate pathway, non-oxidative phase, fructose-6P => ribose-5P (M00007)
* Proline biosynthesis, glutamate => proline (M00015)
* Methionine biosynthesis, aspartate => homoserine => methionine (M00017)
* Threonine biosynthesis, aspartate => homoserine => threonine (M00018)
* Isoleucine biosynthesis, threonine => 2-oxobutanoate => isoleucine (M00570)
* Leucine biosynthesis, 2-oxoisovalerate => 2-oxoisocaproate (M00432)
* Arginine biosynthesis, ornithine => arginine (M00844)
* Phenylalanine biosynthesis, chorismate => arogenate => phenylalanine (M00910)
